bin69.mdl (vicru93/Community-scale-metabolic-modelling-in-AD): Histidine metabolism
Organism: an organism or community that the file does not name
10 reactions and 14 genes.
The model file names no subsystems; reactions are grouped by the subsystem or pathway that their identifiers have in BiGG, VMH, KEGG or MetaCyc, so a group may be only a fragment of its pathway.

- 2-Oxoglutarate + L-histidinol-phosphate <=> L-Glutamate + imidazole acetol-phosphate in the cytosol. 5-Amino-2-oxopentanoate:2-oxoglutarate aminotransferase (EC 2.6.1.9), encoded by bin69.fa_assembly.RAST.CDS.276 and bin69.fa_assembly.RAST.CDS.276_mRNA.
- ATP + PRPP => PPi + H+ + Phosphoribosyl-ATP in the cytosol. 1-(5-phospho-D-ribosyl)-ATP:diphosphate phospho-alpha-D-ribosyl-transferase (EC 2.4.2.17), encoded by bin69.fa_assembly.RAST.CDS.237.
- H2O + Phosphoribosyl-ATP => PPi + 2 H+ + Phosphoribosyl-AMP in the cytosol. Phosphoribosyl-ATP pyrophosphohydrolase (EC 3.6.1.31), encoded by bin69.fa_assembly.RAST.CDS.184.
- H2O + Phosphoribosyl-AMP <=> phosphoribosylformiminoaicar-phosphate in the cytosol. 1-(5-phospho-D-ribosyl)-AMP 1,6-hydrolase (EC 3.5.4.19), encoded by bin69.fa_assembly.RAST.CDS.184.
- H+ + phosphoribosylformiminoaicar-phosphate <=> phosphoribulosylformimino-AICAR-phosphate in the cytosol. N-(5'-Phospho-D-ribosylformimino)-5-amino-1- (5''-phospho-D-ribosyl)-4-imidazolecarboxamide ketol-isomerase (EC 5.3.1.16), encoded by bin69.fa_assembly.RAST.CDS.184.
- L-Glutamine + phosphoribulosylformimino-AICAR-phosphate => L-Glutamate + 2 H+ + D-erythro-imidazol-glycerol-phosphate + AICAR in the cytosol. Imidazole-glycerol-3-phosphate synthase (EC 2.4.2.-, 4.1.3.-, 4.3.2.10), encoded by bin69.fa_assembly.RAST.CDS.742 and bin69.fa_assembly.RAST.CDS.741_mRNA and bin69.fa_assembly.RAST.CDS.742_mRNA and bin69.fa_assembly.RAST.CDS.741.
- D-erythro-imidazol-glycerol-phosphate => H2O + imidazole acetol-phosphate in the cytosol. D-erythro-1-(Imidazol-4-yl)glycerol 3-phosphate hydro-lyase (EC 4.2.1.19), encoded by bin69.fa_assembly.RAST.CDS.236_mRNA and bin69.fa_assembly.RAST.CDS.236.
- H2O + L-histidinol-phosphate => Phosphate + L-Histidinol in the cytosol. L-Histidinol-phosphate phosphohydrolase (EC 3.1.3.15), encoded by bin69.fa_assembly.RAST.CDS.770 and bin69.fa_assembly.RAST.CDS.770_mRNA.
- NAD + L-Histidinol <=> NADH + H+ + L-Histidinal in the cytosol. L-Histidinol:NAD+ oxidoreductase (EC 1.1.1.23), encoded by bin69.fa_assembly.RAST.CDS.183 and bin69.fa_assembly.RAST.CDS.183_mRNA.
- H2O + NAD + L-Histidinal => NADH + 2 H+ + L-Histidine in the cytosol. L-Histidinal:NAD+ oxidoreductase (EC 1.1.1.23), encoded by bin69.fa_assembly.RAST.CDS.183 and bin69.fa_assembly.RAST.CDS.183_mRNA.